A KEGG organism pathway
Organism: Cutibacterium acnes hdn-1 (Prokaryotes > Bacteria > Actinomycetota > Cutibacterium)
Projected from a reference pathway through KEGG orthologs, so not all of it need apply to this organism.
Only part of this genome's gene assignments is listed here.

Genes:
  TIA1EST1_08980: DNA-directed RNA polymerase subunit alpha [K03040; EC 2.7.7.6]
  TIA1EST1_09260: DNA-directed RNA polymerase subunit beta [K03043; EC 2.7.7.6]
  TIA1EST1_09255: DNA-directed RNA polymerase subunit beta' [K03046; EC 2.7.7.6]
  TIA1EST1_05880: DNA-directed RNA polymerase subunit omega [K03060; EC 2.7.7.6]

Name of this pathway: RNA polymerase - Cutibacterium acnes hdn-1
KEGG pathway pacn03020
Class: Genetic Information Processing > Transcription
